Pathway: Ubiquinone and other terpenoid-quinone biosynthesis - Bacillus velezensis SQR9
KEGG pathway bamy00130
Organism: Bacillus velezensis SQR9 (Prokaryotes > Bacteria > Bacilli > Bacillus)
Genes are placed on KEGG's reference pathway by orthology. The organism may not use every step.
Class: Metabolism > Metabolism of cofactors and vitamins

Ubiquinone (UQ), also called coenzyme Q, and plastoquinone (PQ) are electron carriers in oxidative phosphorylation and photosynthesis, respectively. The quinoid nucleus of ubiquinone is derived from the shikimate pathway; 4-hydroxybenzoate is directly formed from chorismate in bacteria, while it can be formed from either chorismate or tyrosine in yeast. The following biosynthesis of terpenoid moiety involves reactions of prenylation, decarboxylation, and three hydroxylations alternating with three methylations. The order of these reactions are somewhat different between bacteria and yeast. Phylloquinone (vitamin K1), menaquinone (vitamin K2), and tocopherol (vitamin E) are fat-soluble vitamins. Phylloquinone is a compound present in all photosynthetic plants serving as a cofactor for photosystem I-mediated electron transport. Menaquinone is an obligatory component of the electron-transfer pathway in bacteria.

## Menaquinone biosynthesis, chorismate (+ polyprenyl-PP) => menaquinol (module M00116, complete in this genome)
1. Chorismate <=> Isochorismate (R01717, EC 5.4.4.2). Catalysed by isochorismate synthase: dhbC (V529_31640); menaquinone-specific isochorismate synthase: menF (V529_30610).
2. Isochorismate => 2-Succinyl-5-enolpyruvyl-6-hydroxy-3-cyclohexene-1-carboxylate. Isochorismate + 2-Oxoglutarate <=> 2-Succinyl-5-enolpyruvyl-6-hydroxy-3-cyclohexene-1-carboxylate + CO2 (R08165, EC 2.2.1.9). Catalysed by 2-succinyl-5-enolpyruvyl-6-hydroxy-3-cyclohexene-1-carboxylate synthase: menD (V529_30600).
3. 2-Succinyl-5-enolpyruvyl-6-hydroxy-3-cyclohexene-1-carboxylate => (1R,6R)-6-Hydroxy-2-succinylcyclohexa-2,4-diene-1-carboxylate. 2-Succinyl-5-enolpyruvyl-6-hydroxy-3-cyclohexene-1-carboxylate <=> (1R,6R)-6-Hydroxy-2-succinylcyclohexa-2,4-diene-1-carboxylate + Pyruvate (R08166, EC 4.2.99.20). Catalysed by 2-succinyl-6-hydroxy-2,4-cyclohexadiene-1-carboxylate synthase: ytxM (V529_30590).
4. (1R,6R)-6-Hydroxy-2-succinylcyclohexa-2,4-diene-1-carboxylate => 2-Succinylbenzoate. 2-Succinylbenzoate + H2O <=> (1R,6R)-6-Hydroxy-2-succinylcyclohexa-2,4-diene-1-carboxylate (R04031, EC 4.2.1.113). Catalysed by o-succinylbenzoate synthase: menC (V529_30560).
5. 2-Succinylbenzoate => 2-Succinylbenzoyl-CoA. ATP + 2-Succinylbenzoate + CoA <=> AMP + Diphosphate + 2-Succinylbenzoyl-CoA (R04030, EC 6.2.1.26). Catalysed by o-succinylbenzoate---CoA ligase: menE (V529_30570).
6. 2-Succinylbenzoyl-CoA <=> 1,4-Dihydroxy-2-naphthoyl-CoA. 2-Succinylbenzoyl-CoA <=> 1,4-Dihydroxy-2-naphthoyl-CoA + H2O (R07263, EC 4.1.3.36). Catalysed by naphthoate synthase: menB (V529_30580).
7. 1,4-Dihydroxy-2-naphthoyl-CoA => 1,4-Dihydroxy-2-naphthoate. 1,4-Dihydroxy-2-naphthoyl-CoA + H2O <=> 1,4-Dihydroxy-2-naphthoate + CoA (R07262, EC 3.1.2.28). Catalysed by 1,4-dihydroxy-2-naphthoyl-CoA hydrolase: V529_31330.
8. 1,4-Dihydroxy-2-naphthoate + all-trans-Polyprenyl diphosphate => Demethylmenaquinol. all-trans-Polyprenyl diphosphate + 1,4-Dihydroxy-2-naphthoate <=> Demethylmenaquinol + Diphosphate + CO2 (R10757, EC 2.5.1.74). Catalysed by 1,4-dihydroxy-2-naphthoate polyprenyltransferase: menA (V529_38410).
9. Demethylmenaquinol => Menaquinol. Demethylmenaquinol + S-Adenosyl-L-methionine <=> Menaquinol + S-Adenosyl-L-homocysteine (R09736, EC 2.1.1.163). Catalysed by demethylmenaquinone methyltransferase / 2-methoxy-6-polyprenyl-1,4-benzoquinol methylase: ubiE (V529_23590).

## Further reactions
- 2-Methoxy-6-all-trans-polyprenyl-1,4-benzoquinol => 5-Methoxy-2-methyl-3-(all-trans-polyprenyl)benzene-1,4-diol. S-Adenosyl-L-methionine + 2-Methoxy-6-all-trans-polyprenyl-1,4-benzoquinol <=> S-Adenosyl-L-homocysteine + 5-Methoxy-2-methyl-3-(all-trans-polyprenyl)benzene-1,4-diol (R09737, EC 2.1.1.201). Catalysed by demethylmenaquinone methyltransferase / 2-methoxy-6-polyprenyl-1,4-benzoquinol methylase: ubiE.
- 4-Hydroxy-3-polyprenylbenzoate => 2-Polyprenylphenol. 2-Polyprenylphenol + CO2 <=> 4-Hydroxy-3-polyprenylbenzoate (R04985, EC 4.1.1.98). Catalysed by flavin prenyltransferase: yclB (V529_03390).
- Phylloquinone => Phylloquinol. Phylloquinone + NADH + H+ <=> Phylloquinol + NAD+ (R03816, EC 1.6.5.2). Catalysed by NAD(P)H dehydrogenase (quinone): V529_07910; NAD(P)H dehydrogenase (quinone): yhcB (V529_08650).
- Menaquinone => Menaquinol. Menaquinone + H+ + NADH <=> Menaquinol + NAD+ (R02964, EC 1.6.5.2). Catalysed by NAD(P)H dehydrogenase (quinone): V529_07910; NAD(P)H dehydrogenase (quinone): yhcB.
- 2-Polyprenyl-6-methoxy-1,4-benzoquinone + S-Adenosyl-L-methionine <=> 2-Polyprenyl-3-methyl-6-methoxy-1,4-benzoquinone + S-Adenosyl-L-homocysteine (R08774). Catalysed by demethylmenaquinone methyltransferase / 2-methoxy-6-polyprenyl-1,4-benzoquinol methylase: ubiE.

## Modules complete in this genome
- Menaquinone biosynthesis, chorismate (+ polyprenyl-PP) => menaquinol (M00116)
